EMBL GEMs Paenibacillus tuaregi Marseille P2472: genome-scale metabolic model of Paenibacillus tuaregi Marseille P2472
Built automatically with CarveMe from the RefSeq genome (Machado et al. 2018, PMID 30192979).

The model has 1557 reactions, 1136 metabolites and 879 genes. Metabolites by compartment: cytosol 775, extracellular space 195, periplasm 166.
The model file names no subsystems; reactions are grouped by the subsystem or pathway that their identifiers have in BiGG, VMH, KEGG or MetaCyc, so a group may be only a fragment of its pathway.

Subsystems (reactions, genes):
- Exchange and demand reactions: 198, 0
- Transport: 107, 134
- Cofactor and Prosthetic Group Biosynthesis: 102, 99
- Transport, Inner Membrane: 100, 59
- Cell Envelope Biosynthesis: 96, 46
- Nucleotide Salvage Pathway: 95, 56
- Glycerophospholipid metabolism: 84, 12
- Alternate Carbon Metabolism: 80, 87
- Transport, Outer Membrane Porin: 79, 2
- Transport, extracellular: 39, 28
- Membrane Lipid Metabolism: 39, 22
- Arginine and proline metabolism: 26, 29
- Inorganic Ion Transport and Metabolism: 25, 15
- Methionine Metabolism: 23, 19
- Amino acids and related molecules: 21, 17
- Purine and Pyrimidine Biosynthesis: 21, 21
- Glycolysis / Gluconeogenesis: 20, 33
- Tyrosine, Tryptophan, and Phenylalanine Metabolism: 19, 27
- Valine, leucine, and isoleucine metabolism: 17, 18
- Reactions with no subsystem: 17, 14
- Murein Recycling: 12, 6
- Transport, Outer Membrane: 11, 2
- Nucleotides and nucleic acids: 11, 6
- Citric Acid Cycle: 11, 12
- Threonine and Lysine Metabolism: 11, 15
- Pentose phosphate pathway: 11, 11
- Cysteine Metabolism: 10, 10
- Carbohydrates and related molecules: 10, 13
- Nitrogen metabolism: 9, 5
- Glycine and Serine Metabolism: 9, 11
- Amino Acid Metabolism: 8, 4
- Folate Metabolism: 8, 7
- Vitamins and Cofactor Biosynthesis: 8, 7
- Oxidative Phosphorylation: 8, 20
- Lipids: 7, 7
- Pyruvate metabolism: 7, 8
- Alanine and Aspartate Metabolism: 7, 13
- Histidine metabolism: 7, 11
- Valine, leucine and isoleucine degradation: 7, 6
- Murein Biosynthesis: 7, 6
- Energy Metabolism: 6, 3
- Aromatic Compounds Degradation, B Ketoadipate pathway: 5, 2
- 4 hydroxyphenylacetate catabolism: 5, 3
- Fatty Acid Metabolism: 5, 0
- PHAs Metabolism: 4, 1
- Nucleotide Metabolism: 4, 4
- Methylglyoxal Metabolism: 4, 6
- Membrane bioenergetics: 4, 8
- Pyrimidine metabolism: 4, 3
- Galactose metabolism: 4, 2
- Xylan Metabolism: 4, 2
- Glutamate metabolism: 4, 6
- Anaplerotic Reactions: 4, 5
- NAD Metabolism: 4, 3
- Lipopolysaccharide Biosynthesis / Recycling: 4, 0
- Aromatic Acid Breakdown: 3, 2
- Tyrosine metabolism: 3, 2
- Fatty Acid Degradation: 3, 5
- Riboflavin metabolism: 3, 3
- Butanoate metabolism: 3, 3
- Starch and sucrose metabolism: 3, 5
- Glycine, serine and threonine metabolism: 3, 0
- Pyrimidine catabolism: 3, 2
- Fatty acid activation: 3, 2
- TCA cycle: 3, 4
- Putative Transporters: 3, 3
- Fatty acid synthesis: 3, 2
- Mannan Metabolism: 3, 1
- Nucleotides: 2, 2
- Glycerolipid metabolism: 2, 4
- Purine metabolism: 2, 2
- Sulfur metabolism: 2, 2
- Alternate Carbon and Nitrogen source, Amines and Polyamines Metabolism: 2, 1
- Other Amino Acid Metabolism: 2, 2
- cyanophycin metabolism: 2, 2
- Secondary transporters: 2, 0
- Folate biosynthesis: 2, 2
- Fructose and mannose metabolism: 2, 3
- Phosphate and sulfur: 2, 2
- Central Metabolism: 2, 4
- Glucan Metabolism: 2, 3
- Glyoxylate and dicarboxylate metabolism: 2, 2
- Glyoxylate Metabolism: 2, 2
- Nitrite metabolism: 2, 3
- Laminarine Metabolism: 2, 3
- Biomass and maintenance functions: 2, 4
- Gluconeogenesis: 2, 1
- Respiration: 2, 2
- Vitamins & Cofactor Biosynthesis: 1, 2
- Propanoate metabolism: 1, 1
- Coenzymes and prosthetic groups: 1, 1
- Purine metabolism (De novo): 1, 2
- UTP/CTP de novo Synthesis: 1, 1
- Methane metabolism: 1, 3
- Respiratory chain: 1, 0
- One carbon pool by folate: 1, 0
- Calvin cycle/Pentose phosphate pathway: 1, 1
- Glutathione metabolism: 1, 2
- Fatty acid elongation: 1, 2
- Inositol phosphate metabolism: 1, 0
- Nicotinate and nicotinamide metabolism: 1, 1
- Nitrate Reduction Pathway: 1, 0
- Photorespiration/Glyoxylate Degredation: 1, 1
- Starch metabolism: 1, 1
- ATP-driven transport: 1, 0
- Raffinose Metabolism: 1, 3
- Alternate Carbon source: 1, 2
- Pentose and glucuronate interconversions: 1, 1
- Glycogen and sucrose metabolism: 1, 1
- FUM transport: 1, 1
- Lipopolysaccharide biosynthesis: 1, 1
- Cofactor and Prosthetic Group Metabolism: 1, 6
- Tryptophan metabolism: 1, 5
- Aminosugar metabolism: 1, 3

Biomass reaction Biomass reaction: 0.000215957 10-Formyltetrahydrofolate + 0.497466 L-Alanine + 0.000215957 S-Adenosyl-L-methionine + 0.286451 L-Arginine + 0.233442 L-Asparagine + 0.233442 L-Aspartate + 52.4155 ATP + 0.00504062 Calcium + 0.00504062 Chloride + 0.000557809 Coenzyme A + 9.68419e-05 Co2+ + 0.129292 CTP + 0.000686609 Cu2+ + 0.0886878 L-Cysteine + 0.0253397 DATP + 0.0261638 DCTP + 0.0261638 DGTP + 0.0253397 DTTP + 0.000215957 Flavin adenine dinucleotide oxidized + 0.00650293 Fe2+ + 0.00756142 Fe3+ + 0.254849 L-Glutamine + 0.254849 L-Glutamate + 0.59329 Glycine + 0.208303 GTP + 47.0666 H2O + 0.0917461 L-Histidine + 0.281354 L-Isoleucine + 0.189029 Potassium + 0.436303 L-Leucine + 0.332324 L-Lysine + 0.148832 L-Methionine + 0.00840103 Magnesium + 0.000215957 5,10-Methylenetetrahydrofolate + 0.000669178 Mn2+ + 9.68419e-05 Menaquinol 8 + 0.00177318 Nicotinamide adenine dinucleotide + 0.000432883 Nicotinamide adenine dinucleotide phosphate + 0.179414 L-Phenylalanine + 0.214074 L-Proline + 0.000215957 Pyridoxal 5'-phosphate + 0.000215957 Riboflavin + 0.208977 L-Serine + 0.004201 Sulfate + 0.000215957 5,6,7,8-Tetrahydrofolate + 0.000215957 Thiamine diphosphate + 0.245675 L-Threonine + 0.0550478 L-Tryptophan + 0.133541 L-Tyrosine + 0.0968419 Undecaprenyl-diphospho-N-acetylmuramoyl-(N-acetylglucosamine)-L-ala-D-glu-meso-2,6-diaminopimeloyl-D-ala-D-ala + 0.139553 UTP + 0.409798 L-Valine + 0.000330231 Zinc => 52.2462 ADP + 52.2462 H+ + 52.242 Phosphate + 0.749462 Diphosphate